zebraGEM2_model (sysbiolux/IDARE-QuickStart): Transport, Endoplasmic Reticular
Organism: an organism or community that the file does not name
26 reactions and 3 genes.
The model file names no subsystems; reactions are grouped by the subsystem or pathway that their identifiers have in BiGG, VMH, KEGG or MetaCyc, so a group may be only a fragment of its pathway.

1. acetyl-coa transport (ACCOAtr)
   Acetyl-CoA [cytoplasm] ⇌ Acetyl-CoA [endoplasmic reticulum lumen]
   Genes: slc33a1

2. S-Adenosyl-L-homocysteine intracellular diffusion (AHCYStr)
   S-Adenosyl-L-homocysteine [cytoplasm] ⇌ S-Adenosyl-L-homocysteine [endoplasmic reticulum lumen]

3. S-Adenosyl-L-methionine intracellular diffusion (AMETr)
   S-Adenosyl-L-methionine [cytoplasm] ⇌ S-Adenosyl-L-methionine [endoplasmic reticulum lumen]

4. AMP transporter, endoplasmic reticulum (AMPtr)
   AMP [cytoplasm] ⇌ AMP [endoplasmic reticulum lumen]

5. AMP/ATP transporter, endoplasmic reticulum (ATP2ter)
   AMP [endoplasmic reticulum lumen] + ATP [cytoplasm] ⇌ AMP [cytoplasm] + ATP [endoplasmic reticulum lumen]

6. lipid, flip-flop intracellular transport (BILIRUBtr)
   Bilirubin [cytoplasm] ⇌ Bilirubin [endoplasmic reticulum lumen]

7. FADH2 transporter, endoplasmic reticulum (FADH2tru)
   FADH2 [cytoplasm] → FADH2 [endoplasmic reticulum lumen]

8. FAD transporter, endoplasmic reticulum (FADtru)
   FAD [endoplasmic reticulum lumen] → FAD [cytoplasm]

9. glucose 6-phosphate endoplasmic reticular transport via diffusion (G6Pter)
   D-Glucose 6-phosphate [cytoplasm] ⇌ D-Glucose 6-phosphate [endoplasmic reticulum lumen]
   Genes: slc37a4a

10. glucuronate endoplasmic reticular transport (GLCURter)
   D-Glucuronate [cytoplasm] → D-Glucuronate [endoplasmic reticulum lumen]

11. glucose transport, endoplasmic reticulum (GLCter)
   D-glucose [cytoplasm] ⇌ D-glucose [endoplasmic reticulum lumen]

12. H transporter, endoplasmic reticulum (Htr)
   H+ [cytoplasm] ⇌ H+ [endoplasmic reticulum lumen]

13. leukotriene intracellular transport (LEUKTRB4tr)
   LeuktrB4 c [cytoplasm] ⇌ LeuktrB4 c [endoplasmic reticulum lumen]

14. mannose efflux from endoplasmic reticulum (MANter)
   D-Mannose [endoplasmic reticulum lumen] → D-Mannose [cytoplasm]

15. NADH transporter, endoplasmic reticulum (NADHtru)
   NADH [cytoplasm] → NADH [endoplasmic reticulum lumen]

16. NADPH transporter, endoplasmic reticulum (NADPHtru)
   NADPH [cytoplasm] → NADPH [endoplasmic reticulum lumen]

17. NADP transporter, endoplasmic reticulum (NADPtru)
   NADP+ [endoplasmic reticulum lumen] → NADP+ [cytoplasm]

18. NAD transporter, endoplasmic reticulum (NADtru)
   NAD+ [endoplasmic reticulum lumen] → NAD+ [cytoplasm]

19. phosphate transport, endoplasmic reticulum (PIter)
   Phosphate [endoplasmic reticulum lumen] ⇌ Phosphate [cytoplasm]

20. Diphosphate transporter, endoplasmic reticulum (PPItr)
   Diphosphate [cytoplasm] ⇌ Diphosphate [endoplasmic reticulum lumen]

21. UDP-Glc endoplasmic reticulum transport via CMP antiport (UDPGLCter)
   UDPglucose [cytoplasm] + UMP [endoplasmic reticulum lumen] ⇌ UDPglucose [endoplasmic reticulum lumen] + UMP [cytoplasm]

22. UDP-GalNAc endoplasmic reticulum transport via CMP antiport (UGALNACter)
   UDP-N-acetyl-D-galactosamine [cytoplasm] + UMP [endoplasmic reticulum lumen] ⇌ UDP-N-acetyl-D-galactosamine [endoplasmic reticulum lumen] + UMP [cytoplasm]
   Genes: slc35d1a

23. transport of cholesterol into the cytosol [endoplamsic reticulum] (CHSTEROLtrc)
   Chsterol c [cytoplasm] ⇌ Chsterol c [endoplasmic reticulum membrane]

24. phosphatidylcholine scramblase (PCHOL_HSter)
   Phosphatidylcholine [cytoplasm] ⇌ Phosphatidylcholine [Golgi apparatus lumen]

25. phosphatidate scramblase (PA_HSter)
   Phosphatidate [cytoplasm] ⇌ Phosphatidate [endoplasmic reticulum lumen]

26. phosphatidylethanolamine scramblase (PE_HSter)
   Phosphatidylethanolamine [cytoplasm] ⇌ Phosphatidylethanolamine [mitochondrial matrix]